One subsystem of bg11-EX_photon_e:95.61-ethylene_28Context_Model (extrevaro/e-merlin), a genome-scale metabolic model of an organism or community that the file does not name: 10 reactions and 2 genes.
The model file names no subsystems; reactions are grouped by the subsystem or pathway that their identifiers have in BiGG, VMH, KEGG or MetaCyc, so a group may be only a fragment of its pathway.

- H+ + UDPglucose + Sulfite → H2O + UDP-6-sulfoquinovose in the cytosol. UDP-6-sulfo-6-deoxyglucose sulfohydrolase (EC 3.13.1.1), encoded by SGL_RS04850.
- H2O + 1,2-Diacyl-sn-glycerol (dihexadecanoyl, n-C16:0) + UDP-6-sulfoquinovose → H+ + UDP C9H11N2O12P2 + Sulfoquinovosyldiacylglycerol (n-C16 0) in the cytosol. Sulfoquinovosyltransferase  (n-C16 0), encoded by SGL_RS12975.
- H2O + 1,2-Diacyl-sn-glycerol (dihexadec-9-enoyl, n-C16:1) + UDP-6-sulfoquinovose → H+ + UDP C9H11N2O12P2 + Sulfoquinovosyldiacylglycerol (n-C16 1) in the cytosol. Sulfoquinovosyltransferase  (n-C16 1), encoded by SGL_RS12975.
- H2O + 1,2-Diacyl-sn-glycerol (dioctadec-6-9-12-trienoyl, n-C18 3) + UDP-6-sulfoquinovose → H+ + UDP C9H11N2O12P2 + Sulfoquinovosyldiacylglycerol (n-C18 3) in the cytosol. Sulfoquinovosyltransferase  (n-C18 3), encoded by SGL_RS12975.
- H2O + 1,2-Diacyl-sn-glycerol (dioctadecanoyl, n-C18:0) + UDP-6-sulfoquinovose → H+ + UDP C9H11N2O12P2 + Sulfoquinovosyldiacylglycerol (n-C18 0) in the cytosol. Sulfoquinovosyltransferase  (n-C18 0), encoded by SGL_RS12975.
- H2O + 1,2-Diacyl-sn-glycerol (dioctadec-11-enoyl, n-C18:1) + UDP-6-sulfoquinovose → H+ + UDP C9H11N2O12P2 + Sulfoquinovosyldiacylglycerol (n-C18 1) in the cytosol. Sulfoquinovosyltransferase  (n-C18 1), encoded by SGL_RS12975.
- H2O + 1,2-Diacyl-sn-glycerol (dioctadec-9-enoyl, n-C18 1) + UDP-6-sulfoquinovose → H+ + UDP C9H11N2O12P2 + Sulfoquinovosyldiacylglycerol (n-C18 1) in the cytosol. Sulfoquinovosyltransferase  (n-C18 1), encoded by SGL_RS12975.
- H2O + 1,2-Diacyl-sn-glycerol (dioctadec-9-12-dienoyl, n-C18 2) + UDP-6-sulfoquinovose → H+ + UDP C9H11N2O12P2 + Sulfoquinovosyldiacylglycerol (n-C18 2) in the cytosol. Sulfoquinovosyltransferase  (n-C18 2), encoded by SGL_RS12975.
- H2O + 1,2-Diacyl-sn-glycerol (dioctadec-9-12-15-trienoyl, n-C18 3) + UDP-6-sulfoquinovose → H+ + UDP C9H11N2O12P2 + Sulfoquinovosyldiacylglycerol (n-C18 3) in the cytosol. Sulfoquinovosyltransferase  (n-C18 3), encoded by SGL_RS12975.
- H2O + 1,2-Diacyl-sn-glycerol (dioctadec-6-9-12-15-tetraenoyl, n-C18 4) + UDP-6-sulfoquinovose → H+ + UDP C9H11N2O12P2 + Sulfoquinovosyldiacylglycerol (n-C18 4) in the cytosol. Sulfoquinovosyltransferase  (n-C18 4), encoded by SGL_RS12975.

Genes: SGL_RS12975, SGL_RS04850

Subsystem: Sulfolipid Biosynthesis